One subsystem of MAG9 (Sahak212/metabolic_models), a genome-scale metabolic model of an organism or community that the file does not name: 3 reactions and 2 genes.

- L-Glutamine + D-fructose-6-phosphate ⇌ L-Glutamate + D-Glucosamine phosphate in the cytosol. L-glutamine:D-fructose-6-phosphate isomerase (deaminating) (EC 2.6.1.16, 5.3.1.19), encoded by contig_422_pilon_pilon_142922_144745.
- L-Glutamine + 6-O-phosphonato-beta-D-fructofuranose ⇌ L-Glutamate + D-Glucosamine phosphate in the cytosol. L-glutamine:D-fructose-6-phosphate isomerase (deaminating) (EC 2.6.1.16, 5.3.1.19), encoded by contig_422_pilon_pilon_142922_144745.
- D-Glucosamine1-phosphate ⇌ D-Glucosamine phosphate in the cytosol. D-Glucosamine 1-phosphate 1,6-phosphomutase (EC 5.4.2.10), encoded by contig_422_pilon_pilon_141355_142677.

Subsystem: CMP-legionaminate biosynthesis I